Gut microbiome atlas model msp_0268: Galactose metabolism
Organism: Blautia sp. N6H1-15 (metagenomic species pangenome msp_0268)
20 reactions.
The model file names no subsystems; reactions are grouped by the subsystem or pathway that their identifiers have in BiGG, VMH, KEGG or MetaCyc, so a group may be only a fragment of its pathway.

1. UDPglucose 4-epimerase, EC 5.1.3.2
   UDP-glucose ⇌ UDP-galactose  (cytosol)

2. UDP-D-galactopyranose furanomutase, EC 5.4.99.9
   UDP-galactose ⇌ UDP-D-galacto-1,4-furanose  (cytosol)

3. UDPglucose:alpha-D-galactose-1-phosphate uridylyltransferase, EC 2.7.7.12
   UDP-glucose + D-Galactose 1-phosphate ⇌ UDP-galactose + Glucose-1-phosphate  (cytosol)

4. Galactosylglycerol galactohydrolase, EC 3.2.1.22
   H2O + Galactosylglycerol → Glycerol + Galactose  (cytosol)

5. ATP:D-galactose 1-phosphotransferase, EC 2.7.1.6
   ATP + Galactose → ADP + D-Galactose 1-phosphate  (cytosol)

6. 1-alpha-D-Galactosyl-myo-inositol galactohydrolase, EC 3.2.1.22
   H2O + Galactinol → Galactose + L-Inositol  (cytosol)

7. Epimelibiose galactohydrolase, EC 3.2.1.22
   H2O + Epimelibiose → Galactose + D-Mannose  (cytosol)

8. Melibiitol galactohydrolase, EC 3.2.1.22
   H2O + Melibiitol → Galactose + Sorbitol  (cytosol)

9. D-Galactose 6-phosphate ketol-isomerase, EC 5.3.1.26
   6-Phospho-D-galactose ⇌ D-Tagatose 6-phosphate  (cytosol)

10. ATP:D-tagatose-6-phosphate 1-phosphotransferase, EC 2.7.1.11, 2.7.1.144, 2.7.1.145, 2.7.1.56
   ATP + D-Tagatose 6-phosphate → ADP + D-Tagatose 1,6-biphosphate  (cytosol)

11. ITP:D-Tagatose 6-phosphate 1-phosphotransferase, EC 2.7.1.11
   ITP + D-Tagatose 6-phosphate ⇌ IDP + D-Tagatose 1,6-biphosphate  (cytosol)

12. CTP:D-Tagatose 6-phosphate 1-phosphotransferase, EC 2.7.1.11
   CTP + D-Tagatose 6-phosphate → CDP + D-Tagatose 1,6-biphosphate  (cytosol)

13. UTP:D-Tagatose 6-phosphate 1-phosphotransferase, EC 2.7.1.11
   UTP + D-Tagatose 6-phosphate → UDP + D-Tagatose 1,6-biphosphate  (cytosol)

14. a-galactosidase (stachyose), EC 3.2.1.22
   H2O + Stachyose → Galactose + Melitose  (cytosol)

15. Raffinose galactohydrolase, EC 3.2.1.22
   H2O + Melitose → Sucrose + Galactose  (cytosol)

16. alpha-D-Glucoside glucohydrolase, EC 3.2.1.20, 3.2.1.26, 3.2.1.48
   H2O + Sucrose → D-Glucose + D-Fructose  (cytosol)

17. Raffinose fructohydrolase, EC 3.2.1.26
   H2O + Melitose → D-Fructose + Melibiose  (cytosol)

18. alpha-D-Glucoside glucohydrolase, EC 3.2.1.20, 3.2.1.22
   H2O + Melibiose → D-Glucose + Galactose  (cytosol)

19. Stachyose fructohydrolase, EC 3.2.1.26
   H2O + Stachyose → D-Fructose + Manninotriose  (cytosol)

20. rxn03838, EC 3.2.1.22
   H2O + Manninotriose → Galactose + Melibiose  (cytosol)